Acyl-CoA hydrolysis in Homo sapiens (part 2 of 2)
Subsystem of ecModel_batch (SysBioChalmers/EnzymeConstrained_humanModels), a genome-scale metabolic model of Homo sapiens. It holds 422 reactions and 8 genes.

216. (No4)
   8.4175e-07 prot_Q8N9L9 [extracellular] + pmet_HMR_0320 [cytosol] -> cis-erucic acid [cytosol] + CoA [cytosol] + H+ [cytosol]
   Genes: ACOT4

217. (No5)
   8.4175e-07 prot_Q86TX2 [extracellular] + pmet_HMR_0320 [cytosol] -> cis-erucic acid [cytosol] + CoA [cytosol] + H+ [cytosol]
   Genes: ACOT1

218. (No6)
   1.5964e-07 prot_Q3I5F7 [extracellular] + pmet_HMR_0320 [cytosol] -> cis-erucic acid [cytosol] + CoA [cytosol] + H+ [cytosol]
   Genes: ACOT6

219. (arm)
   (11Z)-docosenoyl-CoA + H2O -> pmet_HMR_0324  (cytosol)
   Genes: ACOT7 or ACOT2 or BAAT or ACOT4 or ACOT1 or ACOT6

220. (No1)
   8.4175e-07 prot_O00154 [extracellular] + pmet_HMR_0324 [cytosol] -> cis-cetoleic acid [cytosol] + CoA [cytosol] + H+ [cytosol]
   Genes: ACOT7

221. (No2)
   8.4175e-07 prot_P49753 [extracellular] + pmet_HMR_0324 [cytosol] -> cis-cetoleic acid [cytosol] + CoA [cytosol] + H+ [cytosol]
   Genes: ACOT2

222. (No3)
   8.4175e-07 prot_Q14032 [extracellular] + pmet_HMR_0324 [cytosol] -> cis-cetoleic acid [cytosol] + CoA [cytosol] + H+ [cytosol]
   Genes: BAAT

223. (No4)
   8.4175e-07 prot_Q8N9L9 [extracellular] + pmet_HMR_0324 [cytosol] -> cis-cetoleic acid [cytosol] + CoA [cytosol] + H+ [cytosol]
   Genes: ACOT4

224. (No5)
   8.4175e-07 prot_Q86TX2 [extracellular] + pmet_HMR_0324 [cytosol] -> cis-cetoleic acid [cytosol] + CoA [cytosol] + H+ [cytosol]
   Genes: ACOT1

225. (No6)
   1.5964e-07 prot_Q3I5F7 [extracellular] + pmet_HMR_0324 [cytosol] -> cis-cetoleic acid [cytosol] + CoA [cytosol] + H+ [cytosol]
   Genes: ACOT6

226. (arm)
   H2O + tricosanoyl-CoA -> pmet_HMR_0328  (cytosol)
   Genes: ACOT7 or ACOT2 or BAAT or ACOT4 or ACOT1 or ACOT6

227. (No1)
   8.4175e-07 prot_O00154 [extracellular] + pmet_HMR_0328 [cytosol] -> CoA [cytosol] + H+ [cytosol] + tricosanoic acid [cytosol]
   Genes: ACOT7

228. (No2)
   8.4175e-07 prot_P49753 [extracellular] + pmet_HMR_0328 [cytosol] -> CoA [cytosol] + H+ [cytosol] + tricosanoic acid [cytosol]
   Genes: ACOT2

229. (No3)
   8.4175e-07 prot_Q14032 [extracellular] + pmet_HMR_0328 [cytosol] -> CoA [cytosol] + H+ [cytosol] + tricosanoic acid [cytosol]
   Genes: BAAT

230. (No4)
   8.4175e-07 prot_Q8N9L9 [extracellular] + pmet_HMR_0328 [cytosol] -> CoA [cytosol] + H+ [cytosol] + tricosanoic acid [cytosol]
   Genes: ACOT4

231. (No5)
   8.4175e-07 prot_Q86TX2 [extracellular] + pmet_HMR_0328 [cytosol] -> CoA [cytosol] + H+ [cytosol] + tricosanoic acid [cytosol]
   Genes: ACOT1

232. (No6)
   1.5964e-07 prot_Q3I5F7 [extracellular] + pmet_HMR_0328 [cytosol] -> CoA [cytosol] + H+ [cytosol] + tricosanoic acid [cytosol]
   Genes: ACOT6

233. (arm)
   H2O + tetracosanoyl-CoA -> pmet_HMR_0332  (cytosol)
   Genes: ACOT7 or ACOT2 or BAAT or ACOT4 or ACOT1 or ACOT6

234. (No1)
   8.4175e-07 prot_O00154 [extracellular] + pmet_HMR_0332 [cytosol] -> CoA [cytosol] + H+ [cytosol] + lignocerate [cytosol]
   Genes: ACOT7

235. (No2)
   8.4175e-07 prot_P49753 [extracellular] + pmet_HMR_0332 [cytosol] -> CoA [cytosol] + H+ [cytosol] + lignocerate [cytosol]
   Genes: ACOT2

236. (No3)
   8.4175e-07 prot_Q14032 [extracellular] + pmet_HMR_0332 [cytosol] -> CoA [cytosol] + H+ [cytosol] + lignocerate [cytosol]
   Genes: BAAT

237. (No4)
   8.4175e-07 prot_Q8N9L9 [extracellular] + pmet_HMR_0332 [cytosol] -> CoA [cytosol] + H+ [cytosol] + lignocerate [cytosol]
   Genes: ACOT4

238. (No5)
   8.4175e-07 prot_Q86TX2 [extracellular] + pmet_HMR_0332 [cytosol] -> CoA [cytosol] + H+ [cytosol] + lignocerate [cytosol]
   Genes: ACOT1

239. (No6)
   1.5964e-07 prot_Q3I5F7 [extracellular] + pmet_HMR_0332 [cytosol] -> CoA [cytosol] + H+ [cytosol] + lignocerate [cytosol]
   Genes: ACOT6

240. (arm)
   (15Z)-tetracosenoyl-CoA + H2O -> pmet_HMR_0338  (cytosol)
   Genes: ACOT7 or ACOT2 or BAAT or ACOT4 or ACOT1 or ACOT6

241. (No1)
   8.4175e-07 prot_O00154 [extracellular] + pmet_HMR_0338 [cytosol] -> CoA [cytosol] + H+ [cytosol] + nervonic acid [cytosol]
   Genes: ACOT7

242. (No2)
   8.4175e-07 prot_P49753 [extracellular] + pmet_HMR_0338 [cytosol] -> CoA [cytosol] + H+ [cytosol] + nervonic acid [cytosol]
   Genes: ACOT2

243. (No3)
   8.4175e-07 prot_Q14032 [extracellular] + pmet_HMR_0338 [cytosol] -> CoA [cytosol] + H+ [cytosol] + nervonic acid [cytosol]
   Genes: BAAT

244. (No4)
   8.4175e-07 prot_Q8N9L9 [extracellular] + pmet_HMR_0338 [cytosol] -> CoA [cytosol] + H+ [cytosol] + nervonic acid [cytosol]
   Genes: ACOT4

245. (No5)
   8.4175e-07 prot_Q86TX2 [extracellular] + pmet_HMR_0338 [cytosol] -> CoA [cytosol] + H+ [cytosol] + nervonic acid [cytosol]
   Genes: ACOT1

246. (No6)
   1.5964e-07 prot_Q3I5F7 [extracellular] + pmet_HMR_0338 [cytosol] -> CoA [cytosol] + H+ [cytosol] + nervonic acid [cytosol]
   Genes: ACOT6

247. (arm)
   H2O + hexacosanoyl-CoA -> pmet_HMR_0342  (cytosol)
   Genes: ACOT7 or ACOT2 or BAAT or ACOT4 or ACOT1 or ACOT6

248. (No1)
   8.4175e-07 prot_O00154 [extracellular] + pmet_HMR_0342 [cytosol] -> cerotic acid [cytosol] + CoA [cytosol] + H+ [cytosol]
   Genes: ACOT7

249. (No2)
   8.4175e-07 prot_P49753 [extracellular] + pmet_HMR_0342 [cytosol] -> cerotic acid [cytosol] + CoA [cytosol] + H+ [cytosol]
   Genes: ACOT2

250. (No3)
   8.4175e-07 prot_Q14032 [extracellular] + pmet_HMR_0342 [cytosol] -> cerotic acid [cytosol] + CoA [cytosol] + H+ [cytosol]
   Genes: BAAT

251. (No4)
   8.4175e-07 prot_Q8N9L9 [extracellular] + pmet_HMR_0342 [cytosol] -> cerotic acid [cytosol] + CoA [cytosol] + H+ [cytosol]
   Genes: ACOT4

252. (No5)
   8.4175e-07 prot_Q86TX2 [extracellular] + pmet_HMR_0342 [cytosol] -> cerotic acid [cytosol] + CoA [cytosol] + H+ [cytosol]
   Genes: ACOT1

253. (No6)
   1.5964e-07 prot_Q3I5F7 [extracellular] + pmet_HMR_0342 [cytosol] -> cerotic acid [cytosol] + CoA [cytosol] + H+ [cytosol]
   Genes: ACOT6

254. (arm)
   H2O + hexacosenoyl-CoA -> pmet_HMR_0346  (cytosol)
   Genes: ACOT7 or ACOT2 or BAAT or ACOT4 or ACOT1 or ACOT6

255. (No1)
   8.4175e-07 prot_O00154 [extracellular] + pmet_HMR_0346 [cytosol] -> CoA [cytosol] + H+ [cytosol] + ximenic acid [cytosol]
   Genes: ACOT7

256. (No2)
   8.4175e-07 prot_P49753 [extracellular] + pmet_HMR_0346 [cytosol] -> CoA [cytosol] + H+ [cytosol] + ximenic acid [cytosol]
   Genes: ACOT2

257. (No3)
   8.4175e-07 prot_Q14032 [extracellular] + pmet_HMR_0346 [cytosol] -> CoA [cytosol] + H+ [cytosol] + ximenic acid [cytosol]
   Genes: BAAT

258. (No4)
   8.4175e-07 prot_Q8N9L9 [extracellular] + pmet_HMR_0346 [cytosol] -> CoA [cytosol] + H+ [cytosol] + ximenic acid [cytosol]
   Genes: ACOT4

259. (No5)
   8.4175e-07 prot_Q86TX2 [extracellular] + pmet_HMR_0346 [cytosol] -> CoA [cytosol] + H+ [cytosol] + ximenic acid [cytosol]
   Genes: ACOT1

260. (No6)
   1.5964e-07 prot_Q3I5F7 [extracellular] + pmet_HMR_0346 [cytosol] -> CoA [cytosol] + H+ [cytosol] + ximenic acid [cytosol]
   Genes: ACOT6

261. (arm)
   H2O + linolenoyl-CoA -> pmet_HMR_0350  (cytosol)
   Genes: ACOT7 or ACOT2 or BAAT or ACOT4 or ACOT1 or ACOT6

262. (No1)
   8.4175e-07 prot_O00154 [extracellular] + pmet_HMR_0350 [cytosol] -> CoA [cytosol] + H+ [cytosol] + linolenate [cytosol]
   Genes: ACOT7

263. (No2)
   8.4175e-07 prot_P49753 [extracellular] + pmet_HMR_0350 [cytosol] -> CoA [cytosol] + H+ [cytosol] + linolenate [cytosol]
   Genes: ACOT2

264. (No3)
   8.4175e-07 prot_Q14032 [extracellular] + pmet_HMR_0350 [cytosol] -> CoA [cytosol] + H+ [cytosol] + linolenate [cytosol]
   Genes: BAAT

265. (No4)
   8.4175e-07 prot_Q8N9L9 [extracellular] + pmet_HMR_0350 [cytosol] -> CoA [cytosol] + H+ [cytosol] + linolenate [cytosol]
   Genes: ACOT4

266. (No5)
   8.4175e-07 prot_Q86TX2 [extracellular] + pmet_HMR_0350 [cytosol] -> CoA [cytosol] + H+ [cytosol] + linolenate [cytosol]
   Genes: ACOT1

267. (No6)
   2.0886e-05 prot_Q3I5F7 [extracellular] + pmet_HMR_0350 [cytosol] -> CoA [cytosol] + H+ [cytosol] + linolenate [cytosol]
   Genes: ACOT6

268. (arm)
   (6Z,9Z,12Z,15Z)-octadecatetraenoyl-CoA + H2O -> pmet_HMR_0354  (cytosol)
   Genes: ACOT7 or ACOT2 or BAAT or ACOT4 or ACOT1 or ACOT6

269. (No1)
   8.4175e-07 prot_O00154 [extracellular] + pmet_HMR_0354 [cytosol] -> CoA [cytosol] + H+ [cytosol] + stearidonic acid [cytosol]
   Genes: ACOT7

270. (No2)
   8.4175e-07 prot_P49753 [extracellular] + pmet_HMR_0354 [cytosol] -> CoA [cytosol] + H+ [cytosol] + stearidonic acid [cytosol]
   Genes: ACOT2

271. (No3)
   8.4175e-07 prot_Q14032 [extracellular] + pmet_HMR_0354 [cytosol] -> CoA [cytosol] + H+ [cytosol] + stearidonic acid [cytosol]
   Genes: BAAT

272. (No4)
   8.4175e-07 prot_Q8N9L9 [extracellular] + pmet_HMR_0354 [cytosol] -> CoA [cytosol] + H+ [cytosol] + stearidonic acid [cytosol]
   Genes: ACOT4

273. (No5)
   8.4175e-07 prot_Q86TX2 [extracellular] + pmet_HMR_0354 [cytosol] -> CoA [cytosol] + H+ [cytosol] + stearidonic acid [cytosol]
   Genes: ACOT1

274. (No6)
   1.5964e-07 prot_Q3I5F7 [extracellular] + pmet_HMR_0354 [cytosol] -> CoA [cytosol] + H+ [cytosol] + stearidonic acid [cytosol]
   Genes: ACOT6

275. (arm)
   (8Z,11Z,14Z,17Z)-eicosatetraenoyl-CoA + H2O -> pmet_HMR_0358  (cytosol)
   Genes: ACOT7 or ACOT2 or BAAT or ACOT4 or ACOT1 or ACOT6

276. (No1)
   8.4175e-07 prot_O00154 [extracellular] + pmet_HMR_0358 [cytosol] -> CoA [cytosol] + H+ [cytosol] + omega-3-arachidonic acid [cytosol]
   Genes: ACOT7

277. (No2)
   8.4175e-07 prot_P49753 [extracellular] + pmet_HMR_0358 [cytosol] -> CoA [cytosol] + H+ [cytosol] + omega-3-arachidonic acid [cytosol]
   Genes: ACOT2

278. (No3)
   8.4175e-07 prot_Q14032 [extracellular] + pmet_HMR_0358 [cytosol] -> CoA [cytosol] + H+ [cytosol] + omega-3-arachidonic acid [cytosol]
   Genes: BAAT

279. (No4)
   8.4175e-07 prot_Q8N9L9 [extracellular] + pmet_HMR_0358 [cytosol] -> CoA [cytosol] + H+ [cytosol] + omega-3-arachidonic acid [cytosol]
   Genes: ACOT4

280. (No5)
   8.4175e-07 prot_Q86TX2 [extracellular] + pmet_HMR_0358 [cytosol] -> CoA [cytosol] + H+ [cytosol] + omega-3-arachidonic acid [cytosol]
   Genes: ACOT1

281. (No6)
   1.5964e-07 prot_Q3I5F7 [extracellular] + pmet_HMR_0358 [cytosol] -> CoA [cytosol] + H+ [cytosol] + omega-3-arachidonic acid [cytosol]
   Genes: ACOT6

282. (arm)
   (5Z,8Z,11Z,14Z,17Z)-eicosapentaenoyl-CoA + H2O -> pmet_HMR_0362  (cytosol)
   Genes: ACOT7 or ACOT2 or BAAT or ACOT4 or ACOT1 or ACOT6

283. (No1)
   8.4175e-07 prot_O00154 [extracellular] + pmet_HMR_0362 [cytosol] -> CoA [cytosol] + EPA [cytosol] + H+ [cytosol]
   Genes: ACOT7

284. (No2)
   8.4175e-07 prot_P49753 [extracellular] + pmet_HMR_0362 [cytosol] -> CoA [cytosol] + EPA [cytosol] + H+ [cytosol]
   Genes: ACOT2

285. (No3)
   8.4175e-07 prot_Q14032 [extracellular] + pmet_HMR_0362 [cytosol] -> CoA [cytosol] + EPA [cytosol] + H+ [cytosol]
   Genes: BAAT

286. (No4)
   8.4175e-07 prot_Q8N9L9 [extracellular] + pmet_HMR_0362 [cytosol] -> CoA [cytosol] + EPA [cytosol] + H+ [cytosol]
   Genes: ACOT4

287. (No5)
   8.4175e-07 prot_Q86TX2 [extracellular] + pmet_HMR_0362 [cytosol] -> CoA [cytosol] + EPA [cytosol] + H+ [cytosol]
   Genes: ACOT1

288. (No6)
   1.5964e-07 prot_Q3I5F7 [extracellular] + pmet_HMR_0362 [cytosol] -> CoA [cytosol] + EPA [cytosol] + H+ [cytosol]
   Genes: ACOT6

289. (arm)
   (7Z,10Z,13Z,16Z,19Z)-docosapentaenoyl-CoA + H2O -> pmet_HMR_0366  (cytosol)
   Genes: ACOT7 or ACOT2 or BAAT or ACOT4 or ACOT1 or ACOT6

290. (No1)
   8.4175e-07 prot_O00154 [extracellular] + pmet_HMR_0366 [cytosol] -> CoA [cytosol] + DPA [cytosol] + H+ [cytosol]
   Genes: ACOT7

291. (No2)
   8.4175e-07 prot_P49753 [extracellular] + pmet_HMR_0366 [cytosol] -> CoA [cytosol] + DPA [cytosol] + H+ [cytosol]
   Genes: ACOT2

292. (No3)
   8.4175e-07 prot_Q14032 [extracellular] + pmet_HMR_0366 [cytosol] -> CoA [cytosol] + DPA [cytosol] + H+ [cytosol]
   Genes: BAAT

293. (No4)
   8.4175e-07 prot_Q8N9L9 [extracellular] + pmet_HMR_0366 [cytosol] -> CoA [cytosol] + DPA [cytosol] + H+ [cytosol]
   Genes: ACOT4

294. (No5)
   8.4175e-07 prot_Q86TX2 [extracellular] + pmet_HMR_0366 [cytosol] -> CoA [cytosol] + DPA [cytosol] + H+ [cytosol]
   Genes: ACOT1

295. (No6)
   1.5964e-07 prot_Q3I5F7 [extracellular] + pmet_HMR_0366 [cytosol] -> CoA [cytosol] + DPA [cytosol] + H+ [cytosol]
   Genes: ACOT6

296. (arm)
   (9Z,12Z,15Z,18Z,21Z)-tetracosapentaenoyl-CoA + H2O -> pmet_HMR_0370  (cytosol)
   Genes: ACOT7 or ACOT2 or BAAT or ACOT4 or ACOT1 or ACOT6

297. (No1)
   8.4175e-07 prot_O00154 [extracellular] + pmet_HMR_0370 [cytosol] -> (9Z,12Z,15Z,18Z,21Z)-TPA [cytosol] + CoA [cytosol] + H+ [cytosol]
   Genes: ACOT7

298. (No2)
   8.4175e-07 prot_P49753 [extracellular] + pmet_HMR_0370 [cytosol] -> (9Z,12Z,15Z,18Z,21Z)-TPA [cytosol] + CoA [cytosol] + H+ [cytosol]
   Genes: ACOT2

299. (No3)
   8.4175e-07 prot_Q14032 [extracellular] + pmet_HMR_0370 [cytosol] -> (9Z,12Z,15Z,18Z,21Z)-TPA [cytosol] + CoA [cytosol] + H+ [cytosol]
   Genes: BAAT

300. (No4)
   8.4175e-07 prot_Q8N9L9 [extracellular] + pmet_HMR_0370 [cytosol] -> (9Z,12Z,15Z,18Z,21Z)-TPA [cytosol] + CoA [cytosol] + H+ [cytosol]
   Genes: ACOT4

301. (No5)
   8.4175e-07 prot_Q86TX2 [extracellular] + pmet_HMR_0370 [cytosol] -> (9Z,12Z,15Z,18Z,21Z)-TPA [cytosol] + CoA [cytosol] + H+ [cytosol]
   Genes: ACOT1

302. (No6)
   1.5964e-07 prot_Q3I5F7 [extracellular] + pmet_HMR_0370 [cytosol] -> (9Z,12Z,15Z,18Z,21Z)-TPA [cytosol] + CoA [cytosol] + H+ [cytosol]
   Genes: ACOT6

303. (arm)
   (6Z,9Z,12Z,15Z,18Z,21Z)-tetracosahexaenoyl-CoA + H2O -> pmet_HMR_0374  (cytosol)
   Genes: ACOT7 or ACOT2 or BAAT or ACOT4 or ACOT1 or ACOT6

304. (No1)
   8.4175e-07 prot_O00154 [extracellular] + pmet_HMR_0374 [cytosol] -> (6Z,9Z,12Z,15Z,18Z,21Z)-THA [cytosol] + CoA [cytosol] + H+ [cytosol]
   Genes: ACOT7

305. (No2)
   8.4175e-07 prot_P49753 [extracellular] + pmet_HMR_0374 [cytosol] -> (6Z,9Z,12Z,15Z,18Z,21Z)-THA [cytosol] + CoA [cytosol] + H+ [cytosol]
   Genes: ACOT2

306. (No3)
   8.4175e-07 prot_Q14032 [extracellular] + pmet_HMR_0374 [cytosol] -> (6Z,9Z,12Z,15Z,18Z,21Z)-THA [cytosol] + CoA [cytosol] + H+ [cytosol]
   Genes: BAAT

307. (No4)
   8.4175e-07 prot_Q8N9L9 [extracellular] + pmet_HMR_0374 [cytosol] -> (6Z,9Z,12Z,15Z,18Z,21Z)-THA [cytosol] + CoA [cytosol] + H+ [cytosol]
   Genes: ACOT4

308. (No5)
   8.4175e-07 prot_Q86TX2 [extracellular] + pmet_HMR_0374 [cytosol] -> (6Z,9Z,12Z,15Z,18Z,21Z)-THA [cytosol] + CoA [cytosol] + H+ [cytosol]
   Genes: ACOT1

309. (No6)
   1.5964e-07 prot_Q3I5F7 [extracellular] + pmet_HMR_0374 [cytosol] -> (6Z,9Z,12Z,15Z,18Z,21Z)-THA [cytosol] + CoA [cytosol] + H+ [cytosol]
   Genes: ACOT6

310. (arm)
   (4Z,7Z,10Z,13Z,16Z,19Z)-docosahexaenoyl-CoA + H2O -> pmet_HMR_0378  (cytosol)
   Genes: ACOT7 or ACOT2 or BAAT or ACOT4 or ACOT1 or ACOT6

311. (No1)
   8.4175e-07 prot_O00154 [extracellular] + pmet_HMR_0378 [cytosol] -> CoA [cytosol] + DHA [cytosol] + H+ [cytosol]
   Genes: ACOT7

312. (No2)
   8.4175e-07 prot_P49753 [extracellular] + pmet_HMR_0378 [cytosol] -> CoA [cytosol] + DHA [cytosol] + H+ [cytosol]
   Genes: ACOT2

313. (No3)
   8.4175e-07 prot_Q14032 [extracellular] + pmet_HMR_0378 [cytosol] -> CoA [cytosol] + DHA [cytosol] + H+ [cytosol]
   Genes: BAAT

314. (No4)
   8.4175e-07 prot_Q8N9L9 [extracellular] + pmet_HMR_0378 [cytosol] -> CoA [cytosol] + DHA [cytosol] + H+ [cytosol]
   Genes: ACOT4

315. (No5)
   8.4175e-07 prot_Q86TX2 [extracellular] + pmet_HMR_0378 [cytosol] -> CoA [cytosol] + DHA [cytosol] + H+ [cytosol]
   Genes: ACOT1

316. (No6)
   1.5964e-07 prot_Q3I5F7 [extracellular] + pmet_HMR_0378 [cytosol] -> CoA [cytosol] + DHA [cytosol] + H+ [cytosol]
   Genes: ACOT6

317. (arm)
   (11Z,14Z,17Z)-eicosatrienoyl-CoA + H2O -> pmet_HMR_0382  (cytosol)
   Genes: ACOT7 or ACOT2 or BAAT or ACOT4 or ACOT1 or ACOT6

318. (No1)
   8.4175e-07 prot_O00154 [extracellular] + pmet_HMR_0382 [cytosol] -> (11Z,14Z,17Z)-eicosatrienoic acid [cytosol] + CoA [cytosol] + H+ [cytosol]
   Genes: ACOT7

319. (No2)
   8.4175e-07 prot_P49753 [extracellular] + pmet_HMR_0382 [cytosol] -> (11Z,14Z,17Z)-eicosatrienoic acid [cytosol] + CoA [cytosol] + H+ [cytosol]
   Genes: ACOT2

320. (No3)
   8.4175e-07 prot_Q14032 [extracellular] + pmet_HMR_0382 [cytosol] -> (11Z,14Z,17Z)-eicosatrienoic acid [cytosol] + CoA [cytosol] + H+ [cytosol]
   Genes: BAAT

321. (No4)
   8.4175e-07 prot_Q8N9L9 [extracellular] + pmet_HMR_0382 [cytosol] -> (11Z,14Z,17Z)-eicosatrienoic acid [cytosol] + CoA [cytosol] + H+ [cytosol]
   Genes: ACOT4

322. (No5)
   8.4175e-07 prot_Q86TX2 [extracellular] + pmet_HMR_0382 [cytosol] -> (11Z,14Z,17Z)-eicosatrienoic acid [cytosol] + CoA [cytosol] + H+ [cytosol]
   Genes: ACOT1

323. (No6)
   1.5964e-07 prot_Q3I5F7 [extracellular] + pmet_HMR_0382 [cytosol] -> (11Z,14Z,17Z)-eicosatrienoic acid [cytosol] + CoA [cytosol] + H+ [cytosol]
   Genes: ACOT6

324. (arm)
   13,16,19-docosatrienoyl-CoA + H2O -> pmet_HMR_0386  (cytosol)
   Genes: ACOT7 or ACOT2 or BAAT or ACOT4 or ACOT1 or ACOT6

325. (No1)
   8.4175e-07 prot_O00154 [extracellular] + pmet_HMR_0386 [cytosol] -> 13,16,19-docosatrienoic acid [cytosol] + CoA [cytosol] + H+ [cytosol]
   Genes: ACOT7

326. (No2)
   8.4175e-07 prot_P49753 [extracellular] + pmet_HMR_0386 [cytosol] -> 13,16,19-docosatrienoic acid [cytosol] + CoA [cytosol] + H+ [cytosol]
   Genes: ACOT2

327. (No3)
   8.4175e-07 prot_Q14032 [extracellular] + pmet_HMR_0386 [cytosol] -> 13,16,19-docosatrienoic acid [cytosol] + CoA [cytosol] + H+ [cytosol]
   Genes: BAAT

328. (No4)
   8.4175e-07 prot_Q8N9L9 [extracellular] + pmet_HMR_0386 [cytosol] -> 13,16,19-docosatrienoic acid [cytosol] + CoA [cytosol] + H+ [cytosol]
   Genes: ACOT4

329. (No5)
   8.4175e-07 prot_Q86TX2 [extracellular] + pmet_HMR_0386 [cytosol] -> 13,16,19-docosatrienoic acid [cytosol] + CoA [cytosol] + H+ [cytosol]
   Genes: ACOT1

330. (No6)
   1.5964e-07 prot_Q3I5F7 [extracellular] + pmet_HMR_0386 [cytosol] -> 13,16,19-docosatrienoic acid [cytosol] + CoA [cytosol] + H+ [cytosol]
   Genes: ACOT6

331. (arm)
   10,13,16,19-docosatetraenoyl-CoA + H2O -> pmet_HMR_0390  (cytosol)
   Genes: ACOT7 or ACOT2 or BAAT or ACOT4 or ACOT1 or ACOT6

332. (No1)
   8.4175e-07 prot_O00154 [extracellular] + pmet_HMR_0390 [cytosol] -> 10,13,16,19-docosatetraenoic acid [cytosol] + CoA [cytosol] + H+ [cytosol]
   Genes: ACOT7

333. (No2)
   8.4175e-07 prot_P49753 [extracellular] + pmet_HMR_0390 [cytosol] -> 10,13,16,19-docosatetraenoic acid [cytosol] + CoA [cytosol] + H+ [cytosol]
   Genes: ACOT2

334. (No3)
   8.4175e-07 prot_Q14032 [extracellular] + pmet_HMR_0390 [cytosol] -> 10,13,16,19-docosatetraenoic acid [cytosol] + CoA [cytosol] + H+ [cytosol]
   Genes: BAAT

335. (No4)
   8.4175e-07 prot_Q8N9L9 [extracellular] + pmet_HMR_0390 [cytosol] -> 10,13,16,19-docosatetraenoic acid [cytosol] + CoA [cytosol] + H+ [cytosol]
   Genes: ACOT4

336. (No5)
   8.4175e-07 prot_Q86TX2 [extracellular] + pmet_HMR_0390 [cytosol] -> 10,13,16,19-docosatetraenoic acid [cytosol] + CoA [cytosol] + H+ [cytosol]
   Genes: ACOT1

337. (No6)
   1.5964e-07 prot_Q3I5F7 [extracellular] + pmet_HMR_0390 [cytosol] -> 10,13,16,19-docosatetraenoic acid [cytosol] + CoA [cytosol] + H+ [cytosol]
   Genes: ACOT6

338. (arm)
   12,15,18,21-tetracosatetraenoyl-CoA + H2O -> pmet_HMR_0394  (cytosol)
   Genes: ACOT7 or ACOT2 or BAAT or ACOT4 or ACOT1 or ACOT6

339. (No1)
   8.4175e-07 prot_O00154 [extracellular] + pmet_HMR_0394 [cytosol] -> 12,15,18,21-tetracosatetraenoic acid [cytosol] + CoA [cytosol] + H+ [cytosol]
   Genes: ACOT7

340. (No2)
   8.4175e-07 prot_P49753 [extracellular] + pmet_HMR_0394 [cytosol] -> 12,15,18,21-tetracosatetraenoic acid [cytosol] + CoA [cytosol] + H+ [cytosol]
   Genes: ACOT2

341. (No3)
   8.4175e-07 prot_Q14032 [extracellular] + pmet_HMR_0394 [cytosol] -> 12,15,18,21-tetracosatetraenoic acid [cytosol] + CoA [cytosol] + H+ [cytosol]
   Genes: BAAT

342. (No4)
   8.4175e-07 prot_Q8N9L9 [extracellular] + pmet_HMR_0394 [cytosol] -> 12,15,18,21-tetracosatetraenoic acid [cytosol] + CoA [cytosol] + H+ [cytosol]
   Genes: ACOT4

343. (No5)
   8.4175e-07 prot_Q86TX2 [extracellular] + pmet_HMR_0394 [cytosol] -> 12,15,18,21-tetracosatetraenoic acid [cytosol] + CoA [cytosol] + H+ [cytosol]
   Genes: ACOT1

344. (No6)
   1.5964e-07 prot_Q3I5F7 [extracellular] + pmet_HMR_0394 [cytosol] -> 12,15,18,21-tetracosatetraenoic acid [cytosol] + CoA [cytosol] + H+ [cytosol]
   Genes: ACOT6

345. (arm)
   H2O + linoleoyl-CoA -> pmet_HMR_0398  (cytosol)
   Genes: ACOT7 or ACOT2 or BAAT or ACOT4 or ACOT1 or ACOT6

346. (No1)
   8.4175e-07 prot_O00154 [extracellular] + pmet_HMR_0398 [cytosol] -> CoA [cytosol] + H+ [cytosol] + linoleate [cytosol]
   Genes: ACOT7

347. (No2)
   8.4175e-07 prot_P49753 [extracellular] + pmet_HMR_0398 [cytosol] -> CoA [cytosol] + H+ [cytosol] + linoleate [cytosol]
   Genes: ACOT2

348. (No3)
   8.4175e-07 prot_Q14032 [extracellular] + pmet_HMR_0398 [cytosol] -> CoA [cytosol] + H+ [cytosol] + linoleate [cytosol]
   Genes: BAAT

349. (No4)
   8.4175e-07 prot_Q8N9L9 [extracellular] + pmet_HMR_0398 [cytosol] -> CoA [cytosol] + H+ [cytosol] + linoleate [cytosol]
   Genes: ACOT4

350. (No5)
   8.4175e-07 prot_Q86TX2 [extracellular] + pmet_HMR_0398 [cytosol] -> CoA [cytosol] + H+ [cytosol] + linoleate [cytosol]
   Genes: ACOT1

351. (No6)
   2.2769e-05 prot_Q3I5F7 [extracellular] + pmet_HMR_0398 [cytosol] -> CoA [cytosol] + H+ [cytosol] + linoleate [cytosol]
   Genes: ACOT6

352. (arm)
   gamma-linolenoyl-CoA + H2O -> pmet_HMR_0402  (cytosol)
   Genes: ACOT7 or ACOT2 or BAAT or ACOT4 or ACOT1 or ACOT6

353. (No1)
   8.4175e-07 prot_O00154 [extracellular] + pmet_HMR_0402 [cytosol] -> CoA [cytosol] + gamma-linolenate [cytosol] + H+ [cytosol]
   Genes: ACOT7

354. (No2)
   8.4175e-07 prot_P49753 [extracellular] + pmet_HMR_0402 [cytosol] -> CoA [cytosol] + gamma-linolenate [cytosol] + H+ [cytosol]
   Genes: ACOT2

355. (No3)
   8.4175e-07 prot_Q14032 [extracellular] + pmet_HMR_0402 [cytosol] -> CoA [cytosol] + gamma-linolenate [cytosol] + H+ [cytosol]
   Genes: BAAT

356. (No4)
   8.4175e-07 prot_Q8N9L9 [extracellular] + pmet_HMR_0402 [cytosol] -> CoA [cytosol] + gamma-linolenate [cytosol] + H+ [cytosol]
   Genes: ACOT4

357. (No5)
   8.4175e-07 prot_Q86TX2 [extracellular] + pmet_HMR_0402 [cytosol] -> CoA [cytosol] + gamma-linolenate [cytosol] + H+ [cytosol]
   Genes: ACOT1

358. (No6)
   1.5964e-07 prot_Q3I5F7 [extracellular] + pmet_HMR_0402 [cytosol] -> CoA [cytosol] + gamma-linolenate [cytosol] + H+ [cytosol]
   Genes: ACOT6

359. (arm)
   dihomo-gamma-linolenoyl-CoA + H2O -> pmet_HMR_0406  (cytosol)
   Genes: ACOT7 or ACOT2 or BAAT or ACOT4 or ACOT1 or ACOT6

360. (No1)
   8.4175e-07 prot_O00154 [extracellular] + pmet_HMR_0406 [cytosol] -> CoA [cytosol] + dihomo-gamma-linolenate [cytosol] + H+ [cytosol]
   Genes: ACOT7

361. (No2)
   8.4175e-07 prot_P49753 [extracellular] + pmet_HMR_0406 [cytosol] -> CoA [cytosol] + dihomo-gamma-linolenate [cytosol] + H+ [cytosol]
   Genes: ACOT2

362. (No3)
   8.4175e-07 prot_Q14032 [extracellular] + pmet_HMR_0406 [cytosol] -> CoA [cytosol] + dihomo-gamma-linolenate [cytosol] + H+ [cytosol]
   Genes: BAAT

363. (No4)
   8.4175e-07 prot_Q8N9L9 [extracellular] + pmet_HMR_0406 [cytosol] -> CoA [cytosol] + dihomo-gamma-linolenate [cytosol] + H+ [cytosol]
   Genes: ACOT4

364. (No5)
   8.4175e-07 prot_Q86TX2 [extracellular] + pmet_HMR_0406 [cytosol] -> CoA [cytosol] + dihomo-gamma-linolenate [cytosol] + H+ [cytosol]
   Genes: ACOT1

365. (No6)
   1.5964e-07 prot_Q3I5F7 [extracellular] + pmet_HMR_0406 [cytosol] -> CoA [cytosol] + dihomo-gamma-linolenate [cytosol] + H+ [cytosol]
   Genes: ACOT6

366. (arm)
   arachidonyl-CoA + H2O -> pmet_HMR_0410  (cytosol)
   Genes: ACOT7 or ACOT2 or BAAT or ACOT4 or ACOT1 or ACOT6

367. (No1)
   8.4175e-07 prot_O00154 [extracellular] + pmet_HMR_0410 [cytosol] -> arachidonate [cytosol] + CoA [cytosol] + H+ [cytosol]
   Genes: ACOT7

368. (No2)
   8.4175e-07 prot_P49753 [extracellular] + pmet_HMR_0410 [cytosol] -> arachidonate [cytosol] + CoA [cytosol] + H+ [cytosol]
   Genes: ACOT2

369. (No3)
   8.4175e-07 prot_Q14032 [extracellular] + pmet_HMR_0410 [cytosol] -> arachidonate [cytosol] + CoA [cytosol] + H+ [cytosol]
   Genes: BAAT

370. (No4)
   8.4175e-07 prot_Q8N9L9 [extracellular] + pmet_HMR_0410 [cytosol] -> arachidonate [cytosol] + CoA [cytosol] + H+ [cytosol]
   Genes: ACOT4

371. (No5)
   8.4175e-07 prot_Q86TX2 [extracellular] + pmet_HMR_0410 [cytosol] -> arachidonate [cytosol] + CoA [cytosol] + H+ [cytosol]
   Genes: ACOT1

372. (No6)
   1.5964e-07 prot_Q3I5F7 [extracellular] + pmet_HMR_0410 [cytosol] -> arachidonate [cytosol] + CoA [cytosol] + H+ [cytosol]
   Genes: ACOT6

373. (arm)
   (7Z,10Z,13Z,16Z)-docosatetraenoyl-CoA + H2O -> pmet_HMR_0414  (cytosol)
   Genes: ACOT7 or ACOT2 or BAAT or ACOT4 or ACOT1 or ACOT6

374. (No1)
   8.4175e-07 prot_O00154 [extracellular] + pmet_HMR_0414 [cytosol] -> adrenic acid [cytosol] + CoA [cytosol] + H+ [cytosol]
   Genes: ACOT7

375. (No2)
   8.4175e-07 prot_P49753 [extracellular] + pmet_HMR_0414 [cytosol] -> adrenic acid [cytosol] + CoA [cytosol] + H+ [cytosol]
   Genes: ACOT2

376. (No3)
   8.4175e-07 prot_Q14032 [extracellular] + pmet_HMR_0414 [cytosol] -> adrenic acid [cytosol] + CoA [cytosol] + H+ [cytosol]
   Genes: BAAT

377. (No4)
   8.4175e-07 prot_Q8N9L9 [extracellular] + pmet_HMR_0414 [cytosol] -> adrenic acid [cytosol] + CoA [cytosol] + H+ [cytosol]
   Genes: ACOT4

378. (No5)
   8.4175e-07 prot_Q86TX2 [extracellular] + pmet_HMR_0414 [cytosol] -> adrenic acid [cytosol] + CoA [cytosol] + H+ [cytosol]
   Genes: ACOT1

379. (No6)
   1.5964e-07 prot_Q3I5F7 [extracellular] + pmet_HMR_0414 [cytosol] -> adrenic acid [cytosol] + CoA [cytosol] + H+ [cytosol]
   Genes: ACOT6

380. (arm)
   (9Z,12Z,15Z,18Z)-tetracosatetraenoyl-CoA + H2O -> pmet_HMR_0418  (cytosol)
   Genes: ACOT7 or ACOT2 or BAAT or ACOT4 or ACOT1 or ACOT6

381. (No1)
   8.4175e-07 prot_O00154 [extracellular] + pmet_HMR_0418 [cytosol] -> (9Z,12Z,15Z,18Z)-TTA [cytosol] + CoA [cytosol] + H+ [cytosol]
   Genes: ACOT7

382. (No2)
   8.4175e-07 prot_P49753 [extracellular] + pmet_HMR_0418 [cytosol] -> (9Z,12Z,15Z,18Z)-TTA [cytosol] + CoA [cytosol] + H+ [cytosol]
   Genes: ACOT2

383. (No3)
   8.4175e-07 prot_Q14032 [extracellular] + pmet_HMR_0418 [cytosol] -> (9Z,12Z,15Z,18Z)-TTA [cytosol] + CoA [cytosol] + H+ [cytosol]
   Genes: BAAT

384. (No4)
   8.4175e-07 prot_Q8N9L9 [extracellular] + pmet_HMR_0418 [cytosol] -> (9Z,12Z,15Z,18Z)-TTA [cytosol] + CoA [cytosol] + H+ [cytosol]
   Genes: ACOT4

385. (No5)
   8.4175e-07 prot_Q86TX2 [extracellular] + pmet_HMR_0418 [cytosol] -> (9Z,12Z,15Z,18Z)-TTA [cytosol] + CoA [cytosol] + H+ [cytosol]
   Genes: ACOT1

386. (No6)
   1.5964e-07 prot_Q3I5F7 [extracellular] + pmet_HMR_0418 [cytosol] -> (9Z,12Z,15Z,18Z)-TTA [cytosol] + CoA [cytosol] + H+ [cytosol]
   Genes: ACOT6

387. (arm)
   (6Z,9Z,12Z,15Z,18Z)-tetracosapentaenoyl-CoA + H2O -> pmet_HMR_0422  (cytosol)
   Genes: ACOT7 or ACOT2 or BAAT or ACOT4 or ACOT1 or ACOT6

388. (No1)
   8.4175e-07 prot_O00154 [extracellular] + pmet_HMR_0422 [cytosol] -> (6Z,9Z,12Z,15Z,18Z)-TPA [cytosol] + CoA [cytosol] + H+ [cytosol]
   Genes: ACOT7

389. (No2)
   8.4175e-07 prot_P49753 [extracellular] + pmet_HMR_0422 [cytosol] -> (6Z,9Z,12Z,15Z,18Z)-TPA [cytosol] + CoA [cytosol] + H+ [cytosol]
   Genes: ACOT2

390. (No3)
   8.4175e-07 prot_Q14032 [extracellular] + pmet_HMR_0422 [cytosol] -> (6Z,9Z,12Z,15Z,18Z)-TPA [cytosol] + CoA [cytosol] + H+ [cytosol]
   Genes: BAAT

391. (No4)
   8.4175e-07 prot_Q8N9L9 [extracellular] + pmet_HMR_0422 [cytosol] -> (6Z,9Z,12Z,15Z,18Z)-TPA [cytosol] + CoA [cytosol] + H+ [cytosol]
   Genes: ACOT4

392. (No5)
   8.4175e-07 prot_Q86TX2 [extracellular] + pmet_HMR_0422 [cytosol] -> (6Z,9Z,12Z,15Z,18Z)-TPA [cytosol] + CoA [cytosol] + H+ [cytosol]
   Genes: ACOT1

393. (No6)
   1.5964e-07 prot_Q3I5F7 [extracellular] + pmet_HMR_0422 [cytosol] -> (6Z,9Z,12Z,15Z,18Z)-TPA [cytosol] + CoA [cytosol] + H+ [cytosol]
   Genes: ACOT6

394. (arm)
   (4Z,7Z,10Z,13Z,16Z)-docosapentaenoyl-CoA + H2O -> pmet_HMR_0426  (cytosol)
   Genes: ACOT7 or ACOT2 or BAAT or ACOT4 or ACOT1 or ACOT6

395. (No1)
   8.4175e-07 prot_O00154 [extracellular] + pmet_HMR_0426 [cytosol] -> (4Z,7Z,10Z,13Z,16Z)-DPA [cytosol] + CoA [cytosol] + H+ [cytosol]
   Genes: ACOT7

396. (No2)
   8.4175e-07 prot_P49753 [extracellular] + pmet_HMR_0426 [cytosol] -> (4Z,7Z,10Z,13Z,16Z)-DPA [cytosol] + CoA [cytosol] + H+ [cytosol]
   Genes: ACOT2

397. (No3)
   8.4175e-07 prot_Q14032 [extracellular] + pmet_HMR_0426 [cytosol] -> (4Z,7Z,10Z,13Z,16Z)-DPA [cytosol] + CoA [cytosol] + H+ [cytosol]
   Genes: BAAT

398. (No4)
   8.4175e-07 prot_Q8N9L9 [extracellular] + pmet_HMR_0426 [cytosol] -> (4Z,7Z,10Z,13Z,16Z)-DPA [cytosol] + CoA [cytosol] + H+ [cytosol]
   Genes: ACOT4

399. (No5)
   8.4175e-07 prot_Q86TX2 [extracellular] + pmet_HMR_0426 [cytosol] -> (4Z,7Z,10Z,13Z,16Z)-DPA [cytosol] + CoA [cytosol] + H+ [cytosol]
   Genes: ACOT1

400. (No6)
   1.5964e-07 prot_Q3I5F7 [extracellular] + pmet_HMR_0426 [cytosol] -> (4Z,7Z,10Z,13Z,16Z)-DPA [cytosol] + CoA [cytosol] + H+ [cytosol]
   Genes: ACOT6

401. (arm)
   (11Z,14Z)-eicosadienoyl-CoA + H2O -> pmet_HMR_0430  (cytosol)
   Genes: ACOT7 or ACOT2 or BAAT or ACOT4 or ACOT1 or ACOT6

402. (No1)
   8.4175e-07 prot_O00154 [extracellular] + pmet_HMR_0430 [cytosol] -> (11Z,14Z)-eicosadienoic acid [cytosol] + CoA [cytosol] + H+ [cytosol]
   Genes: ACOT7

403. (No2)
   8.4175e-07 prot_P49753 [extracellular] + pmet_HMR_0430 [cytosol] -> (11Z,14Z)-eicosadienoic acid [cytosol] + CoA [cytosol] + H+ [cytosol]
   Genes: ACOT2

404. (No3)
   8.4175e-07 prot_Q14032 [extracellular] + pmet_HMR_0430 [cytosol] -> (11Z,14Z)-eicosadienoic acid [cytosol] + CoA [cytosol] + H+ [cytosol]
   Genes: BAAT

405. (No4)
   8.4175e-07 prot_Q8N9L9 [extracellular] + pmet_HMR_0430 [cytosol] -> (11Z,14Z)-eicosadienoic acid [cytosol] + CoA [cytosol] + H+ [cytosol]
   Genes: ACOT4

406. (No5)
   8.4175e-07 prot_Q86TX2 [extracellular] + pmet_HMR_0430 [cytosol] -> (11Z,14Z)-eicosadienoic acid [cytosol] + CoA [cytosol] + H+ [cytosol]
   Genes: ACOT1

407. (No6)
   1.5964e-07 prot_Q3I5F7 [extracellular] + pmet_HMR_0430 [cytosol] -> (11Z,14Z)-eicosadienoic acid [cytosol] + CoA [cytosol] + H+ [cytosol]
   Genes: ACOT6

408. (arm)
   (13Z,16Z)-docosadienoyl-CoA + H2O -> pmet_HMR_0434  (cytosol)
   Genes: ACOT7 or ACOT2 or BAAT or ACOT4 or ACOT1 or ACOT6

409. (No1)
   8.4175e-07 prot_O00154 [extracellular] + pmet_HMR_0434 [cytosol] -> (13Z,16Z)-docosadienoic acid [cytosol] + CoA [cytosol] + H+ [cytosol]
   Genes: ACOT7

410. (No2)
   8.4175e-07 prot_P49753 [extracellular] + pmet_HMR_0434 [cytosol] -> (13Z,16Z)-docosadienoic acid [cytosol] + CoA [cytosol] + H+ [cytosol]
   Genes: ACOT2

411. (No3)
   8.4175e-07 prot_Q14032 [extracellular] + pmet_HMR_0434 [cytosol] -> (13Z,16Z)-docosadienoic acid [cytosol] + CoA [cytosol] + H+ [cytosol]
   Genes: BAAT

412. (No4)
   8.4175e-07 prot_Q8N9L9 [extracellular] + pmet_HMR_0434 [cytosol] -> (13Z,16Z)-docosadienoic acid [cytosol] + CoA [cytosol] + H+ [cytosol]
   Genes: ACOT4

413. (No5)
   8.4175e-07 prot_Q86TX2 [extracellular] + pmet_HMR_0434 [cytosol] -> (13Z,16Z)-docosadienoic acid [cytosol] + CoA [cytosol] + H+ [cytosol]
   Genes: ACOT1

414. (No6)
   1.5964e-07 prot_Q3I5F7 [extracellular] + pmet_HMR_0434 [cytosol] -> (13Z,16Z)-docosadienoic acid [cytosol] + CoA [cytosol] + H+ [cytosol]
   Genes: ACOT6

415. (arm)
   10,13,16-docosatrienoyl-CoA + H2O -> pmet_HMR_0438  (cytosol)
   Genes: ACOT7 or ACOT2 or BAAT or ACOT4 or ACOT1 or ACOT6

416. (No1)
   8.4175e-07 prot_O00154 [extracellular] + pmet_HMR_0438 [cytosol] -> 10,13,16-docosatriynoic acid [cytosol] + CoA [cytosol] + H+ [cytosol]
   Genes: ACOT7

417. (No2)
   8.4175e-07 prot_P49753 [extracellular] + pmet_HMR_0438 [cytosol] -> 10,13,16-docosatriynoic acid [cytosol] + CoA [cytosol] + H+ [cytosol]
   Genes: ACOT2

418. (No3)
   8.4175e-07 prot_Q14032 [extracellular] + pmet_HMR_0438 [cytosol] -> 10,13,16-docosatriynoic acid [cytosol] + CoA [cytosol] + H+ [cytosol]
   Genes: BAAT

419. (No4)
   8.4175e-07 prot_Q8N9L9 [extracellular] + pmet_HMR_0438 [cytosol] -> 10,13,16-docosatriynoic acid [cytosol] + CoA [cytosol] + H+ [cytosol]
   Genes: ACOT4

420. (No5)
   8.4175e-07 prot_Q86TX2 [extracellular] + pmet_HMR_0438 [cytosol] -> 10,13,16-docosatriynoic acid [cytosol] + CoA [cytosol] + H+ [cytosol]
   Genes: ACOT1

421. (No6)
   1.5964e-07 prot_Q3I5F7 [extracellular] + pmet_HMR_0438 [cytosol] -> 10,13,16-docosatriynoic acid [cytosol] + CoA [cytosol] + H+ [cytosol]
   Genes: ACOT6

422. (No1)
   acetyl-CoA [peroxisome] + H2O [peroxisome] + 0.005144 prot_O14734 [extracellular] -> acetate [peroxisome] + CoA [peroxisome] + H+ [peroxisome]
   Genes: ACOT8